Reactions with no subsystem in Escherichia coli O103H25 str CVM9340
Subsystem of AGORA2 Escherichia coli O103H25 str CVM9340, a genome-scale metabolic model of Escherichia coli O103H25 str CVM9340, version 2.01. It holds 39 reactions and 18 genes.

1. ATP synthase (four protons for one ATP), periplasmatic (ATPS4pp)
   ADP [cytosol] + 4 H+ [periplasm] + phosphate [cytosol] → ATP [cytosol] + H2O [cytosol] + 3 H+ [cytosol]

2. cytochrome oxidase bd (ubiquinol-8: 2 protons), periplasmatic (CYTBDpp)
   2 H+ [cytosol] + 0.5 O2 [cytosol] + Ubiquinol-8 [cytosol] → H2O [cytosol] + 2 H+ [periplasm] + Ubiquinone-8 [cytosol]

3. formate dehydrogenase (quinone-8: 2 protons), periplasmatic (FDH2pp)
   Formate [cytosol] + 3 H+ [cytosol] + Ubiquinone-8 [cytosol] → CO2 [cytosol] + 2 H+ [periplasm] + Ubiquinol-8 [cytosol]

4. FMNH2-dependent monooxygenase (FDMO), EC 1.14.14.5
   Reduced FMN + Isethionic acid + O2 → FMN + glycolaldehyde + H2O + H+ + Sulfite  (cytosol)
   Genes: WP_000055996.1 or BD78_RS11830
   MetaNetX MNXR82815

5. FMNH2-dependent monooxygenase (methanesulfonate) (FDMO2), EC 1.14.14.34, 1.14.14.5, 1.14.14.
   Reduced FMN + methanesulfonate + O2 → formaldehyde + FMN + H2O + H+ + Sulfite  (cytosol)
   Genes: WP_000055996.1 or BD78_RS11830
   MetaNetX MNXR82816

6. FMNH2-dependent monooxygenase (ethanesulfonate) (FDMO3)
   ethanesulfonate + Reduced FMN + O2 → Acetaldehyde + FMN + H2O + H+ + Sulfite  (cytosol)
   Genes: WP_000055996.1 or BD78_RS11830
   MetaNetX MNXR82817

7. FMNH2-dependent monooxygenase (butanesulfonate) (FDMO4), EC 1.14.14.5
   butanesulfonate + Reduced FMN + O2 → Butanal + FMN + H2O + H+ + Sulfite  (cytosol)
   Genes: WP_000055996.1 or BD78_RS11830
   MetaNetX MNXR82818

8. FMN-dependent monooxygenase (hexanesulfonate) (FDMO5)
   Reduced FMN + hexanesulfonate + O2 → FMN + H2O + H+ + hexanal + Sulfite  (cytosol)
   Genes: BD78_RS11830 or WP_000055996.1
   MetaNetX MNXR94327

9. FMNH2-dependent monooxygenase (sulfoacetate) (FDMO6)
   Reduced FMN + O2 + sulfoacetate → FMN + glyoxylate + H2O + H+ + Sulfite  (cytosol)
   Genes: BD78_RS11830 or WP_000055996.1
   MetaNetX MNXR82820

10. Fe2 NAD oxidoreductase (FE2DH)
   2 Fe2+ + H+ + NAD+ ⇌ 2 Fe3+ + NADH  (cytosol)
   Genes: BD78_RS05750
   MetaNetX MNXR7459

11. bio1
   0.0030965 10-Formyltetrahydrofolate + 0.0030965 2-Demethylmenaquinone 8 + 0.0030965 5-Methyltetrahydrofolate + 0.0030965 acyl carrier protein + 0.025011 Peptidoglycan polymer (n subunits) + 0.0030965 Adenosylcobalamin + 0.42793 L-alanine + 0.0030965 S-Adenosyl-L-methionine + 0.2467 L-arginine + 0.20083 L-asparagine + 0.20083 L-aspartate + 40.1102 ATP + 0.0030965 calcium(2+) + 0.0030965 Chloride + 0.010648 cardiolipin (tetraoctadecanoyl, n-C18:0) + 0.010648 cardiolipin (14-methyl-hexadecanoyl, anteiso-C17) + 0.010648 cardiolipin (15-methyl-hexadecanoyl, iso-C17) + 0.0030965 CoA + 0.0030965 Co2+ + 0.025011 core oligosaccharide lipid A + 0.084104 CTP + 0.0030965 Cu2+ + 0.076147 L-cysteine + 0.015892 dATP + 0.016149 dCTP + 0.016149 dGTP + DNA replication + 0.02504 dTDP-L-rhamnose + 0.015892 dTTP + 0.0030965 FAD + 0.0030965 Fe2+ + 0.0030965 Fe3+ + 0.21909 L-glutamine + 0.21909 L-glutamate + 0.50987 Glycine + 0.0030965 Reduced glutathione + 0.13541 GTP + 35.5403 H2O + 0.079264 L-histidine + 0.2418 L-isoleucine + 0.0030965 potassium + 0.02504 KDO(2)-lipid IV(A) with laurate + 0.37539 L-leucine + 0.28544 L-lysine + 0.1278 L-methionine + 0.0030965 magnesium + 0.0030965 Mn2+ + 0.0030965 Menaquinone 8 + 0.0030965 NAD+ + 0.0030965 NADP+ + 0.010648 phosphatidylethanolamine (dioctadecanoyl, n-C18:0) + 0.010648 Phosphatidylethanolamine (14-methyl-hexadecanoyl, anteiso-C17) + 0.010648 Phosphatidylethanolamine (15-methyl-hexadecanoyl, iso-C17) + 0.010648 Phosphatidylglycerol (dioctadecanoyl, n-C18:0) + 0.010648 Phosphatidylglycerol (14-methyl-hexadecanoyl, anteiso-C17) + 0.010648 Phosphatidylglycerol (15-methyl-hexadecanoyl, iso-C17) + 0.15452 L-phenylalanine + 0.0030965 Protoheme + 0.18435 L-proline + Protein biosynthesis + 0.0030965 Putrescine + 0.0030965 Pyridoxal 5-phosphate + 0.0030965 Ubiquinone-8 + 0.0030965 Riboflavin + RNA transcription + 0.17946 L-serine + 0.0030965 Siroheme + 0.0030965 sulfate + 0.0030965 Spermidine + 0.0030965 5,6,7,8-Tetrahydrofolate + 0.0030965 Thiamine diphosphate + 0.21107 L-threonine + 0.047202 L-tryptophan + 0.12068 L-tyrosine + 0.025011 Undecaprenyl diphosphate + 0.090832 UTP + 0.35223 L-valine + 0.0030965 Zinc → 0.025011 Peptidoglycan polymer (n-1 subunits) + 40 ADP + 0.0030965 apoprotein + Produced biomass + 0.0030965 Cobinamide + 0.0030965 5,6-Dimethylbenzimidazole + 40 H+ + 39.9969 phosphate + 0.4846 Diphosphate  (cytosol)

12. flavin reductase (NAD) (FLVRx), EC 1.5.1.36, 1.5.1.41
   H+ + NADH + Riboflavin → NAD+ + Reduced riboflavin  (cytosol)
   Genes: BD78_RS07925
   MetaNetX MNXR82867

13. frdo (FRDO), EC 1.18.1.2
   Reduced ferredoxin + NADP+ → Oxidized ferredoxin + H+ + NADPH  (cytosol)
   Genes: WP_001287031.1 or BD78_RS04345 or WP_000796320.1

14. hydrogen:ferredoxin oxidoreductase (HYD4), EC 1.12.7.2
   Reduced ferredoxin → Oxidized ferredoxin + Hydrogen  (cytosol)

15. hydrogenase (ubiquinone-8: 2 protons), periplasmatic (HYD1pp)
   Hydrogen [cytosol] + 2 H+ [cytosol] + Ubiquinone-8 [cytosol] → 2 H+ [periplasm] + Ubiquinol-8 [cytosol]

16. Hydrogenase (menaquinone8: 2 protons), periplasmatic (HYD2pp)
   Hydrogen [cytosol] + 2 H+ [cytosol] + Menaquinone 8 [cytosol] → 2 H+ [periplasm] + Menaquinol 8 [cytosol]

17. Cytochrome oxidase, proton pump (Menaquinol), periplasmatic (CYOmqpp)
   4 H+ [cytosol] + Menaquinol 8 [cytosol] + 0.5 O2 [cytosol] → H2O [cytosol] + 4 H+ [periplasm] + Menaquinone 8 [cytosol]

18. NADH dehydrogenase (menaquinone-8 & 0 protons) (NADH10), EC 1.6.5.3
   H+ + Menaquinone 8 + NADH → Menaquinol 8 + NAD+  (cytosol)
   Genes: WP_000211045.1 or BD78_RS15540
   MetaNetX MNXR83428

19. cytochrome oxidase bd (menaquinol-8: 2 protons), periplasmatic (CYTBD2pp)
   2 H+ [cytosol] + Menaquinol 8 [cytosol] + 0.5 O2 [cytosol] → H2O [cytosol] + 2 H+ [periplasm] + Menaquinone 8 [cytosol]

20. Dimethyl sulfoxide reductase (Menaquinol 8) (DMSOR1), EC 1.8.5.3
   Dimethyl sulfoxide + Menaquinol 8 → Dimethyl sulfide + H2O + Menaquinone 8  (cytosol)
   Genes: BD78_RS12035 and BD78_RS12030 and BD78_RS12040
   MetaNetX MNXR26703

21. Dimethyl sulfoxide reductase (Menaquinol), periplasmatic (DMSORmqpp)
   Dimethyl sulfoxide [periplasm] + Menaquinol 8 [cytosol] → Dimethyl sulfide [periplasm] + H2O [periplasm] + Menaquinone 8 [cytosol]

22. Ammonia-forming cytochrome c nitrite reductase, periplasmic (Menaquinol), periplasmatic (NO2rPmqpp)
   2 H+ [periplasm] + 3 Menaquinol 8 [cytosol] + Nitrite [periplasm] → 2 H2O [periplasm] + 3 Menaquinone 8 [cytosol] + Ammonium [periplasm]

23. Nitrate reductase (Menaquinol-8), periplasmatic (NO3R2pp)
   2 H+ [cytosol] + Menaquinol 8 [cytosol] + Nitrate [cytosol] → H2O [cytosol] + 2 H+ [periplasm] + Menaquinone 8 [cytosol] + Nitrite [cytosol]

24. Cytochrome c nitrite reductase (NTRIR5), EC 1.7.2.2
   6 Ferricytochrome c + 2 H2O + Ammonium ⇌ 6 Ferrocytochrome C + 8 H+ + Nitrite  (cytosol)
   Genes: BD78_RS20320
   MetaNetX MNXR93873

25. Respiratory nitrate reductase, periplasmic (Menaquinol), periplasmatic (NO3rPmqpp)
   Menaquinol 8 [cytosol] + Nitrate [periplasm] → H2O [periplasm] + Menaquinone 8 [cytosol] + Nitrite [periplasm]

26. Ammonia-forming cytochrome c nitrite reductase, periplasmic (Ubiquinol), periplasmatic (NO2rPuqpp)
   2 H+ [periplasm] + Nitrite [periplasm] + 3 Ubiquinol-8 [cytosol] → 2 H2O [periplasm] + Ammonium [periplasm] + 3 Ubiquinone-8 [cytosol]

27. Trimethylamine N-oxide reductase (menaquinol 8) (TMAOR1), EC 1.6.6.9
   H+ + Menaquinol 8 + Trimethylamine N-oxide → H2O + Menaquinone 8 + trimethylamine  (cytosol)
   Genes: BD78_RS12030 and BD78_RS12035 and BD78_RS12040
   MetaNetX MNXR26708

28. Trimethylamine N-oxide reductase menaquinol 8 (extracellular) irreversible, periplasmatic (TMAOR1epp)
   H+ [periplasm] + Menaquinol 8 [cytosol] + Trimethylamine N-oxide [periplasm] → H2O [periplasm] + Menaquinone 8 [cytosol] + trimethylamine [periplasm]

29. Trimethylamine N-oxide reductase demethylmenaquinol 8 (extracellular), periplasmatic (TMAOR2epp)
   2-Demethylmenaquinol 8 [cytosol] + H+ [periplasm] + Trimethylamine N-oxide [periplasm] ⇌ 2-Demethylmenaquinone 8 [cytosol] + H2O [periplasm] + trimethylamine [periplasm]

30. Hydrogenase (Demethylmenaquinone-8: 2 protons) (HYD3), EC 1.12.99.6
   2-Demethylmenaquinone 8 + Hydrogen → 2-Demethylmenaquinol 8  (cytosol)
   Genes: (BD78_RS12515 or BD78_RS14300) and (BD78_RS12520 or BD78_RS14285)
   MetaNetX MNXR69268

31. Dimethyl sulfoxide reductase (Demethylmenaquinol 8) (DMSOR2), EC 1.8.5.3
   2-Demethylmenaquinol 8 + Dimethyl sulfoxide → 2-Demethylmenaquinone 8 + Dimethyl sulfide + H2O  (cytosol)
   Genes: BD78_RS12040 and BD78_RS12035 and BD78_RS12030
   MetaNetX MNXR26772

32. NADH dehydrogenase (demethylmenaquinone-8 & 0 protons) (NADH9), EC 1.6.5.3
   2-Demethylmenaquinone 8 + H+ + NADH → 2-Demethylmenaquinol 8 + NAD+  (cytosol)
   Genes: BD78_RS15540 or WP_000211045.1
   MetaNetX MNXR26765

33. Dimethyl sulfoxide reductase (2-demethylmenaquinone), periplasmatic (DMSORdmqpp)
   2-Demethylmenaquinol 8 [cytosol] + Dimethyl sulfoxide [periplasm] → 2-Demethylmenaquinone 8 [cytosol] + Dimethyl sulfide [periplasm] + H2O [periplasm]

34. Trimethylamine N-oxide reductase (demethylmenaquinol 8) (TMAOR2), EC 1.6.6.9
   2-Demethylmenaquinol 8 + H+ + Trimethylamine N-oxide → 2-Demethylmenaquinone 8 + H2O + trimethylamine  (cytosol)
   Genes: BD78_RS12040 and BD78_RS12030 and BD78_RS12035
   MetaNetX MNXR26771

35. NADH dehydrogenase (ubiquinone-8 ) (NADH5), EC 1.6.5.3
   H+ + NADH + Ubiquinone-8 → NAD+ + Ubiquinol-8  (cytosol)
   Genes: WP_000211045.1 or BD78_RS15540
   MetaNetX MNXR83430

36. NADH dehydrogenase (ubiquinone-8 & 3.5 protons), periplasmatic (NADH6pp)
   4.5 H+ [cytosol] + NADH [cytosol] + Ubiquinone-8 [cytosol] → 3.5 H+ [periplasm] + NAD+ [cytosol] + Ubiquinol-8 [cytosol]

37. Nitrate reductase (Ubiquinol-8), periplasmatic (NO3R1pp)
   2 H+ [cytosol] + Nitrate [cytosol] + Ubiquinol-8 [cytosol] → H2O [cytosol] + 2 H+ [periplasm] + Nitrite [cytosol] + Ubiquinone-8 [cytosol]

38. Respiratory nitrate reductase, periplasmic (Ubiquinol), periplasmatic (NO3rPuqpp)
   Nitrate [periplasm] + Ubiquinol-8 [cytosol] → H2O [periplasm] + Nitrite [periplasm] + Ubiquinone-8 [cytosol]

39. sn-glycerol 3-phosphate:quinone oxidoreductase (SNG3PQOR)
   Glycerol 3-phosphate + Chinone ⇌ Dihydroxyacetone phosphate + Hydroquinone  (cytosol)
   Genes: WP_000448113.1

Genes: BD78_RS12035, BD78_RS12030, BD78_RS12040, WP_000055996.1, BD78_RS11830, BD78_RS05750, BD78_RS07925, WP_001287031.1, BD78_RS04345, WP_000796320.1, BD78_RS12515, BD78_RS14300, BD78_RS12520, BD78_RS14285, WP_000211045.1, BD78_RS15540, BD78_RS20320, WP_000448113.1